iMM1415 (ImNotaGit/MTA): Transport, Mitochondrial
Organism: Mus musculus
190 reactions and 30 genes.

- 10-formyltetrahydrofolate-[Glu](5) [mitochondrion] → 10-formyltetrahydrofolate-[Glu](5) [cytosol]. 5-glutamyl-10FTHF transport, mitochondrial, no gene assigned.
- 10-formyltetrahydrofolate-[Glu](6) [mitochondrion] → 10-formyltetrahydrofolate-[Glu](6) [cytosol]. 6-glutamyl-10FTHF transport, mitochondrial, no gene assigned.
- 10-formyltetrahydrofolate-[Glu](7) [mitochondrion] → 10-formyltetrahydrofolate-[Glu](7) [cytosol]. 7-glutamyl-10FTHF transport, mitochondrial, no gene assigned.
- 10-Formyltetrahydrofolate [cytosol] ⇌ 10-Formyltetrahydrofolate [mitochondrion]. 10-Formyltetrahydrofolate mitochondrial transport via diffusion, no gene assigned.
- 11docrtsl c [cytosol] ⇌ 11docrtsl c [mitochondrion]. 11-deoxycortisol intracellular transport, no gene assigned.
- 11-Deoxycorticosterone [cytosol] ⇌ 11-Deoxycorticosterone [mitochondrion]. 11-deoxycorticosterone intracellular transport, no gene assigned.
- 24R,25-Dihyoxyvitamin D2 [mitochondrion] → 24R,25-Dihyoxyvitamin D2 [cytosol]. 24,25-Dihydroxyvitamin D2 transport from mitochondria, no gene assigned.
- 24R,25-Dihydroxyvitamin D3 [mitochondrion] → 24R,25-Dihydroxyvitamin D3 [cytosol]. 24,25-Dihydroxyvitamin D3 transport from mitochondria, no gene assigned.
- L-3-Amino-isobutanoate [mitochondrion] → L-3-Amino-isobutanoate [cytosol]. 3-amino-isobutyrate transport, mitochondrial, no gene assigned.
- 3-Methyl-2-oxobutanoate [cytosol] + H+ [cytosol] → 3-Methyl-2-oxobutanoate [mitochondrion] + H+ [mitochondrion]. 3-methyl-2-oxobutanoate mitochondrial transport via proton symport, no gene assigned.
- (S)-3-Methyl-2-oxopentanoate [cytosol] + H+ [cytosol] → (S)-3-Methyl-2-oxopentanoate [mitochondrion] + H+ [mitochondrion]. 3-Methyl-2-oxopentanoate mitochondrial transport via proton symport, no gene assigned.
- 4-Aminobutanoate [cytosol] ⇌ 4-Aminobutanoate [mitochondrion]. 4 aminobutanoate mitochondrial transport via diffusion, no gene assigned.
- 4-Methyl-2-oxopentanoate [cytosol] + H+ [cytosol] → 4-Methyl-2-oxopentanoate [mitochondrion] + H+ [mitochondrion]. 4-methyl-2-oxopentanoate mitochondrial transport  via proton symport, no gene assigned.
- 4-Methylpentanal [cytosol] ⇌ 4-Methylpentanal [mitochondrion]. 4-methylpentanal transport (mitochondria), no gene assigned.
- Pentaglutamyl folate (THF) [mitochondrion] → Pentaglutamyl folate (THF) [cytosol]. 5-glutamyl-THF transport,m mitochondrial, no gene assigned.
- Haxglutamyl folate (DHF) [mitochondrion] → Haxglutamyl folate (DHF) [cytosol]. 6-glutamyl-DHF transport,m mitochondrial, no gene assigned.
- Hexaglutamyl folate (THF) [mitochondrion] → Hexaglutamyl folate (THF) [cytosol]. 6-glutamyl-THF transport,m mitochondrial, no gene assigned.
- Heptaglutamyl folate (DHF) [mitochondrion] → Heptaglutamyl folate (DHF) [cytosol]. 7-glutamyl-DHF transport,m mitochondrial, no gene assigned.
- Heptaglutamyl folate (THF) [mitochondrion] → Heptaglutamyl folate (THF) [cytosol]. 7-glutamyl-THF transport,m mitochondrial, no gene assigned.
- Aminoacetone [mitochondrion] → Aminoacetone [cytosol]. Aminoacetone transport (mitochondrial), no gene assigned.
- Acetoacetate [cytosol] + H+ [cytosol] ⇌ Acetoacetate [mitochondrion] + H+ [mitochondrion]. Acetoacetate mitochondrial transport via H+ symport, encoded by Slc16a1.
- Acetaldehyde [mitochondrion] ⇌ Acetaldehyde [cytosol]. Acetaldehyde mitochondrial diffusion, no gene assigned.
- Acetone [cytosol] + H+ [cytosol] ⇌ Acetone [mitochondrion] + H+ [mitochondrion]. Acetone mitochondrial transport via proton symport, encoded by Slc16a1.
- O Acetylcarnitine C9H17NO4 [cytosol] → O Acetylcarnitine C9H17NO4 [mitochondrion]. O acetylcarnintine transport into mitochondria via diffusion, encoded by Slc25a20.
- Acetate [cytosol] + H+ [cytosol] ⇌ Acetate [mitochondrion] + H+ [mitochondrion]. Acetate mitochondrial transport via proton symport, no gene assigned.
- Adenosine [cytosol] ⇌ Adenosine [mitochondrion]. Equilibrative nucleoside transporter, mitochondrial, encoded by Slc29a1.
- Aldstrn c [cytosol] ⇌ Aldstrn c [mitochondrion]. Aldosterone intracellular transport, no gene assigned.
- S-Adenosyl-L-methionine [cytosol] + S-Adenosyl-L-homocysteine [mitochondrion] ⇌ S-Adenosyl-L-homocysteine [cytosol] + S-Adenosyl-L-methionine [mitochondrion]. S-Adenosyl-L-methionine reversible transport, mitochondrial, encoded by Slc25a26 or Slc25a26 or Slc25a26.
- L-Arginine [cytosol] + H+ [mitochondrion] ⇌ H+ [cytosol] + L-Arginine [mitochondrion]. Arginine mitochondrial transport via ornithine carrier, encoded by Slc25a2 or Slc25a15.
- L-Asparagine [cytosol] → L-Asparagine [mitochondrion]. L-asparagine transport, mitochondrial, no gene assigned.
- ADP C10H12N5O10P2 [cytosol] + ATP C10H12N5O13P3 [mitochondrion] → ATP C10H12N5O13P3 [cytosol] + ADP C10H12N5O10P2 [mitochondrion]. ADP/ATP transporter, mitochondrial (EC 2.7.4.6), encoded by Slc25a4 or Slc25a5 or Gm5560.
- Beta-Alanine [cytosol] ⇌ Beta-Alanine [mitochondrion]. Beta-alanine transport, mitochondria, no gene assigned.
- (R)-3-Hydroxybutanoate [cytosol] + H+ [cytosol] ⇌ (R)-3-Hydroxybutanoate [mitochondrion] + H+ [mitochondrion]. (R)-3-Hydroxybutanoate mitochondrial transport via H+ symport, no gene assigned.
- Biotin [cytosol] + H+ [cytosol] ⇌ Biotin [mitochondrion] + H+ [mitochondrion]. Biotin reversible transport via proton symport, mitochondria, encoded by Slc16a1.
- Butyrate (n-C4:0) [cytosol] + H+ [cytosol] ⇌ Butyrate (n-C4:0) [mitochondrion] + H+ [mitochondrion]. Butyrate mitochondrial transport via proton symport, reversible, encoded by Slc16a1.
- Cob II alamin C62H88CoN13O14P [cytosol] → Cob II alamin C62H88CoN13O14P [mitochondrion]. Cob(II)alamine transport, mitochondrial, encoded by Mmaa.
- Calcitroic acid (D3) [mitochondrion] → Calcitroic acid (D3) [cytosol]. Calcitroic acid transport from mitochondria, no gene assigned.
- CDP diacylglycerol (homo sapiens) [cytosol] ⇌ CDP diacylglycerol (homo sapiens) [mitochondrion]. Intracellular transport, no gene assigned.
- Choline C5H14NO [cytosol] ⇌ Choline C5H14NO [mitochondrion]. Choline transport via diffusion (cytosol to mitochondria), no gene assigned.
- Chsterol c [lysosome] ⇌ Chsterol c [mitochondrion]. Cholesterol intracellular transport, encoded by Stard3.
- Chsterol c [endoplasmic reticulum] ⇌ Chsterol c [mitochondrion]. Cholesterol intracellular transport, no gene assigned.
- Chsterol c [cytosol] ⇌ Chsterol c [mitochondrion]. Cholesterol intracellular transport, no gene assigned.
- Citrate [cytosol] + Phosphoenolpyruvate [mitochondrion] ⇌ Phosphoenolpyruvate [cytosol] + Citrate [mitochondrion]. Citrate transport  mitochondrial, encoded by Slc25a1.
- Citrate [cytosol] + L-Malate [mitochondrion] ⇌ L-Malate [cytosol] + Citrate [mitochondrion]. Citrate transport  mitochondrial, encoded by Slc25a1.
- L-Malate [cytosol] + 2-Oxoglutarate [mitochondrion] ⇌ 2-Oxoglutarate [cytosol] + L-Malate [mitochondrion]. Dicarboxylate/tricarboxylate carrier (mal:akg), mitochondrial, encoded by Slc25a11.
- L-Malate [cytosol] + Sulfite [mitochondrion] ⇌ Sulfite [cytosol] + L-Malate [mitochondrion]. Malate:sulfite antiport, mitochondrial, encoded by Slc25a10.
- L-Malate [cytosol] + Sulfate [mitochondrion] ⇌ Sulfate [cytosol] + L-Malate [mitochondrion]. Malate:sulfate antiport, mitochondrial, encoded by Slc25a10.
- L-Malate [cytosol] + Thiosulfate [mitochondrion] ⇌ Thiosulfate [cytosol] + L-Malate [mitochondrion]. Malate:thiosulfate antiport, mitochondrial, encoded by Slc25a10.
- L-Malate [cytosol] + Phosphate [mitochondrion] ⇌ Phosphate [cytosol] + L-Malate [mitochondrion]. Malate transport  mitochondrial, encoded by Slc25a10.
- Fumarate [cytosol] + Thiosulfate [mitochondrion] ⇌ Thiosulfate [cytosol] + Fumarate [mitochondrion]. Fumarate:thiosulfate antiport, mitochondrial, encoded by Slc25a10.
- Fumarate [cytosol] + Sulfite [mitochondrion] ⇌ Sulfite [cytosol] + Fumarate [mitochondrion]. Fumarate:sulfite antiport, mitochondrial, encoded by Slc25a10.
- Fumarate [cytosol] + Sulfate [mitochondrion] ⇌ Sulfate [cytosol] + Fumarate [mitochondrion]. Fumarate:sulfate antiport, mitochondrial, encoded by Slc25a10.
- Fumarate [cytosol] + Phosphate [mitochondrion] ⇌ Phosphate [cytosol] + Fumarate [mitochondrion]. Fumarate transport, mitochondrial, encoded by Slc25a10.
- CO2 [cytosol] ⇌ CO2 [mitochondrion]. CO2 transport  diffusion   mitochondrial, no gene assigned.
- Coenzyme A [cytosol] ⇌ Coenzyme A [mitochondrion]. CoA transporter  mitochondrial   irreversible, encoded by Slc25a16.
- L-Carnitine [mitochondrion] → L-Carnitine [cytosol]. L carnitine transport out of mitochondria via diffusion, encoded by Slc25a20.
- Crtsl c [cytosol] ⇌ Crtsl c [mitochondrion]. Cortisol intracellular transport, no gene assigned.
- Corticosterone [cytosol] ⇌ Corticosterone [mitochondrion]. Corticosterone intracellular transport, no gene assigned.
- Hydrogen cyanide [cytosol] ⇌ Hydrogen cyanide [mitochondrion]. Cyanide transport via diffusion (mitochondrial), no gene assigned.
- Cytidine [cytosol] ⇌ Cytidine [mitochondrion]. Cytidine facilated transport in mitochondria, encoded by Slc29a1.
- H+ [cytosol] + D-Lactate [cytosol] ⇌ H+ [mitochondrion] + D-Lactate [mitochondrion]. D lactate transport  mitochondrial, encoded by Slc16a1.
- All trans Decaprenyl diphosphate [cytosol] ⇌ All trans Decaprenyl diphosphate [mitochondrion]. Lipid, flip-flop intracellular transport, no gene assigned.
- Deoxyguanosine [cytosol] ⇌ Deoxyguanosine [mitochondrion]. Deoyguanosine transport in mitochondria, no gene assigned.
- 7,8-Dihydrofolate [cytosol] ⇌ 7,8-Dihydrofolate [mitochondrion]. Dihydrofolate reversible mitochondrial transport, no gene assigned.
- N,N-Dimethylglycine [cytosol] ⇌ N,N-Dimethylglycine [mitochondrion]. Dimethylglycine transport via diffusion (cytosol to mitochondria), no gene assigned.
- DATP C10H12N5O12P3 [cytosol] + ADP C10H12N5O10P2 [mitochondrion] → ADP C10H12N5O10P2 [cytosol] + DATP C10H12N5O12P3 [mitochondrion]. DATP transport via ADP antiport, encoded by Slc25a19.
- DATP C10H12N5O12P3 [cytosol] + ATP C10H12N5O13P3 [mitochondrion] → ATP C10H12N5O13P3 [cytosol] + DATP C10H12N5O12P3 [mitochondrion]. DATP transport via ATP antiport, encoded by Slc25a19.
- DUTP C9H11N2O14P3 [cytosol] + ADP C10H12N5O10P2 [mitochondrion] → ADP C10H12N5O10P2 [cytosol] + DUTP C9H11N2O14P3 [mitochondrion]. DUTP transport via ADP antiport, encoded by Slc25a19.
- DUTP C9H11N2O14P3 [cytosol] + ATP C10H12N5O13P3 [mitochondrion] → ATP C10H12N5O13P3 [cytosol] + DUTP C9H11N2O14P3 [mitochondrion]. DUTP transport via ATP antiport, encoded by Slc25a19.
- DTTP C10H13N2O14P3 [cytosol] + ATP C10H12N5O13P3 [mitochondrion] → ATP C10H12N5O13P3 [cytosol] + DTTP C10H13N2O14P3 [mitochondrion]. DTTP transport via ATP antiport, encoded by Slc25a19.
- DTTP C10H13N2O14P3 [cytosol] + ADP C10H12N5O10P2 [mitochondrion] → ADP C10H12N5O10P2 [cytosol] + DTTP C10H13N2O14P3 [mitochondrion]. DTTP transport via ADP antiport, encoded by Slc25a19.
- DCTP C9H12N3O13P3 [cytosol] + ADP C10H12N5O10P2 [mitochondrion] → ADP C10H12N5O10P2 [cytosol] + DCTP C9H12N3O13P3 [mitochondrion]. DCTP transport via ADP antiport, encoded by Slc25a19.
- DCTP C9H12N3O13P3 [cytosol] + ATP C10H12N5O13P3 [mitochondrion] → ATP C10H12N5O13P3 [cytosol] + DCTP C9H12N3O13P3 [mitochondrion]. DCTP transport via ATP antiport, encoded by Slc25a19.
- DGTP C10H12N5O13P3 [cytosol] + ATP C10H12N5O13P3 [mitochondrion] → ATP C10H12N5O13P3 [cytosol] + DGTP C10H12N5O13P3 [mitochondrion]. DGTP transport via ATP antiport, encoded by Slc25a19.
- DGTP C10H12N5O13P3 [cytosol] + ADP C10H12N5O10P2 [mitochondrion] → ADP C10H12N5O10P2 [cytosol] + DGTP C10H12N5O13P3 [mitochondrion]. DGTP transport via ADP antiport, encoded by Slc25a19.
- Formaldehyde [mitochondrion] ⇌ Formaldehyde [cytosol]. Formaldehyde transport via diffusion (mitochondrial), no gene assigned.
- Fe2+ [cytosol] + H+ [cytosol] → Fe2+ [mitochondrion] + H+ [mitochondrion]. Iron (II) transport, no gene assigned.
- Formate [mitochondrion] ⇌ Formate [cytosol]. Formate mitochondrial transport, no gene assigned.
- L-Glutamine [cytosol] → L-Glutamine [mitochondrion]. L-glutamine transport via electroneutral transporter, no gene assigned.
- L-Glutamate [cytosol] + H+ [cytosol] ⇌ L-Glutamate [mitochondrion] + H+ [mitochondrion]. Amino acid transporter (glu-L), mitochondrial, encoded by Slc25a18 or Slc25a12 or Slc25a22 or Slc25a13.
- L-Glutamate [cytosol] + H+ [cytosol] + L-Aspartate [mitochondrion] ⇌ L-Aspartate [cytosol] + L-Glutamate [mitochondrion] + H+ [mitochondrion]. Aspartate-glutamate mitochondrial shuttle, encoded by Slc25a12 or Slc25a13.
- L-Aspartate [cytosol] + 3-Sulfino-L-alanine [mitochondrion] ⇌ 3-Sulfino-L-alanine [cytosol] + L-Aspartate [mitochondrion]. Cysteinesulfinate-aspartate mitochondrial shuttle, encoded by Slc25a13 or Slc25a12.
- Glyoxylate [cytosol] ⇌ Glyoxylate [mitochondrion]. Glyoxylate transport, mitochondrial, no gene assigned.
- Glycine betaine [mitochondrion] ⇌ Glycine betaine [cytosol]. Glycine betaine transport via diffusion (mitochondria to cytosol), no gene assigned.
- Glycerol 3-phosphate [cytosol] → Glycerol 3-phosphate [mitochondrion]. Glycerol 3 phosphate shuttle, no gene assigned.
- Glycerol [cytosol] ⇌ Glycerol [mitochondrion]. Glycerol transport, no gene assigned.
- Glycine [cytosol] ⇌ Glycine [mitochondrion]. Glycine passive transport to mitochondria, no gene assigned.
- Guanosine [cytosol] ⇌ Guanosine [mitochondrion]. Guanosine facilated transport in mitochondria, encoded by Slc29a1.
- Hydrogen peroxide [cytosol] ⇌ Hydrogen peroxide [mitochondrion]. Hydrogen peroxide transport via diffusion, mitochondria, no gene assigned.
- H2O [cytosol] ⇌ H2O [mitochondrion]. H2O transport  mitochondrial, encoded by Aqp8.
- Hydroxymethylglutaryl CoA C27H39N7O20P3S [cytosol] ⇌ Hydroxymethylglutaryl CoA C27H39N7O20P3S [mitochondrion]. Hydroxymethylglutaryl CoA reversible mitochondrial transport, no gene assigned.
- H+ [cytosol] → H+ [mitochondrion]. Uncoupling protein, encoded by Slc25a14 or Ucp3 or Ucp3 or Ucp2 or Slc25a14 or Ucp1 or Slc25a27.
- L-Isoleucine [mitochondrion] ⇌ L-Isoleucine [cytosol]. Isoleucine transport from mitochondria to cytosol, no gene assigned.
- Inosine [cytosol] ⇌ Inosine [mitochondrion]. Inosine facilated transport in mitochondria, encoded by Slc29a1.
- L-Lactate [cytosol] → L-Lactate [mitochondrion]. L-lactate transport via diffusion (cytosol to mitochondria), encoded by Aqp9. Closed in the default model.
- H+ [cytosol] + L-Lactate [cytosol] → H+ [mitochondrion] + L-Lactate [mitochondrion]. L lactate transport  mitochondrial, encoded by Slc16a1. Closed in the default model.
- L-Leucine [cytosol] ⇌ L-Leucine [mitochondrion]. Leucine mitochondrial transport, no gene assigned.
- L-Lysine [cytosol] + H+ [mitochondrion] ⇌ H+ [cytosol] + L-Lysine [mitochondrion]. Lysine mitochondrial transport via ornithine carrier, encoded by Slc25a2 or Slc25a15.
- N-Acetyl-L-aspartate [mitochondrion] → N-Acetyl-L-aspartate [cytosol]. N-acetyl-L-aspartate transport (mitochondria to cytosol), no gene assigned.
- Superoxide anion [cytosol] ⇌ Superoxide anion [mitochondrion]. Superoxide anion transport via diffusion (mitochondria), no gene assigned.
- O2 [cytosol] ⇌ O2 [mitochondrion]. O2 transport  diffusion, no gene assigned.
- Octanoyl-CoA (n-C8:0CoA) [cytosol] → Octanoyl-CoA (n-C8:0CoA) [mitochondrion]. Octanoyl-CoA transport, diffusion, no gene assigned.
- H+ [cytosol] + Ornithine [mitochondrion] ⇌ Ornithine [cytosol] + H+ [mitochondrion]. Ornithine mitochondrial transport via proton antiport, encoded by Slc25a2 or Slc25a15.
- L-Citrulline [cytosol] + H+ [cytosol] + Ornithine [mitochondrion] ⇌ Ornithine [cytosol] + L-Citrulline [mitochondrion] + H+ [mitochondrion]. Ornithine mitochondrial transport exchange with citruline, encoded by Slc25a15 or Slc25a2.
- L-Citrulline [mitochondrion] ⇌ L-Citrulline [cytosol]. Citrulline transport via diffusion, mitochondria, encoded by Slc25a2 or Slc25a15.
- ATP C10H12N5O13P3 [cytosol] + H2O [cytosol] + Phosphatidylcholine (homo sapiens) [mitochondrion] → ADP C10H12N5O10P2 [cytosol] + H+ [cytosol] + Phosphatidylcholine (homo sapiens) [cytosol] + Phosphate [cytosol]. Phosphatidylcholine flippase, encoded by Atp10a.
- ATP C10H12N5O13P3 [cytosol] + H2O [cytosol] + Phosphatidylethanolamine (homo sapiens) [cytosol] → ADP C10H12N5O10P2 [cytosol] + H+ [cytosol] + Phosphate [cytosol] + Phosphatidylethanolamine (homo sapiens) [mitochondrion]. Phosphatidylethanolamine flippase, encoded by Atp8a1 or Atp10a.
- Phosphatidylethanolamine (homo sapiens) [cytosol] ⇌ Phosphatidylethanolamine (homo sapiens) [mitochondrion]. Phosphatidylethanolamine scramblase, no gene assigned.
- Protoheme C34H30FeN4O4 [mitochondrion] ⇌ Protoheme C34H30FeN4O4 [cytosol]. Protoheme transport (mitochondria), no gene assigned.
- H+ [cytosol] + Phosphate [cytosol] → H+ [mitochondrion] + Phosphate [mitochondrion]. Phosphate transporter  mitochondrial, encoded by Slc25a3 or Slc25a3 or Slc25a3 or Slc25a3. Closed in the default model.
- Propionate (n-C3:0) [cytosol] → Propionate (n-C3:0) [mitochondrion]. Propanoate transport, mitochondria, no gene assigned.
- Prgnlone c [cytosol] ⇌ Prgnlone c [mitochondrion]. Pregnenolone intracellular transport, no gene assigned.
- L-Proline [cytosol] ⇌ L-Proline [mitochondrion]. L proline transport  mitochondrial, no gene assigned.
- ATP C10H12N5O13P3 [cytosol] + H2O [cytosol] + Phosphatidylserine (homo sapiens) [cytosol] → ADP C10H12N5O10P2 [cytosol] + H+ [cytosol] + Phosphate [cytosol] + Phosphatidylserine (homo sapiens) [mitochondrion]. Phosphatidylserine flippase, encoded by Atp8a1 or Atp10a.
- Pyridoxamine 5'-phosphate [cytosol] ⇌ Pyridoxamine 5'-phosphate [mitochondrion]. Pyridoxamine 5'-phosphate transport via diffusion, mitochondrial, no gene assigned.
- Pyridoxal 5'-phosphate [cytosol] ⇌ Pyridoxal 5'-phosphate [mitochondrion]. Pyridoxal 5'-phosphate transport via diffusion, mitochondrial, no gene assigned.
- H+ [cytosol] + Pyruvate [cytosol] ⇌ H+ [mitochondrion] + Pyruvate [mitochondrion]. Pyruvate mitochondrial transport via proton symport, encoded by Slc16a1.
- Sarcosine C3H7NO2 [cytosol] → Sarcosine C3H7NO2 [mitochondrion]. Sarcosine transport (mitochondrial), no gene assigned.
- Succinate [cytosol] + Phosphate [mitochondrion] ⇌ Phosphate [cytosol] + Succinate [mitochondrion]. Succinate transport  mitochondrial, encoded by Slc25a10.
- Thiocyanate [mitochondrion] → Thiocyanate [cytosol]. Thiocyanate transport via diffusion (mitochondrial), no gene assigned.
- 5,6,7,8-Tetrahydrofolate [cytosol] ⇌ 5,6,7,8-Tetrahydrofolate [mitochondrion]. 5,6,7,8-Tetrahydrofolate transport, diffusion, mitochondrial, no gene assigned.
- Thiamin monophosphate [cytosol] + Hydroxide ion HO [mitochondrion] → Hydroxide ion HO [cytosol] + Thiamin monophosphate [mitochondrion]. Thiamine monophosphate transport, mitochondrial, no gene assigned.
- Thiamine diphosphate [cytosol] + 2 Hydroxide ion HO [mitochondrion] → 2 Hydroxide ion HO [cytosol] + Thiamine diphosphate [mitochondrion]. Thiamine diphosphate transport in via anion antiport, mitochondria, no gene assigned.
- H+ [cytosol] + Thiamin [cytosol] ⇌ H+ [mitochondrion] + Thiamin [mitochondrion]. Thiamine transport in via proton symport, mitochondrial, no gene assigned.
- Thymidine C10H14N2O5 [cytosol] ⇌ Thymidine C10H14N2O5 [mitochondrion]. Thymd transport, encoded by Slc29a1.
- Uridine [cytosol] ⇌ Uridine [mitochondrion]. Uridine facilated transport in mitochondria, encoded by Slc29a1.
- L-Valine [cytosol] ⇌ L-Valine [mitochondrion]. Valine reversible mitochondrial transport, no gene assigned.
- Vitamin D2; ergocalciferol [mitochondrion] ⇌ Vitamin D2; ergocalciferol [cytosol]. Vitamin D2 transport from mitochondria, no gene assigned.
- 27-Hydroxycholesterol [endoplasmic reticulum] ⇌ 27-Hydroxycholesterol [mitochondrion]. 27 hydroxy cholesterol transport, no gene assigned.
- 3alpha,7alpha-Dihydroxy-5beta-cholestane [cytosol] ⇌ 3alpha,7alpha-Dihydroxy-5beta-cholestane [mitochondrion]. Lipid, flip-flop intracellular transport, no gene assigned.
- 3alpha,7alpha,12alpha-Trihydroxy-5beta-cholestane [cytosol] ⇌ 3alpha,7alpha,12alpha-Trihydroxy-5beta-cholestane [mitochondrion]. Lipid, flip-flop intracellular transport, no gene assigned.
- 25-Hydroxyvitamin D2 [cytosol] → 25-Hydroxyvitamin D2 [mitochondrion]. 25-hydroxyvitamin D2 transport in mitochondria, no gene assigned.
- 25-Hydroxyvitamin D2 [mitochondrion] → 25-Hydroxyvitamin D2 [cytosol]. 25-hydroxyvitamin D2 transport from mitochondria, no gene assigned.
- 25-Hydroxyvitamin D3 [cytosol] → 25-Hydroxyvitamin D3 [mitochondrion]. 25-hydroxyvitamin D3 transport in mitochondria, no gene assigned.
- 25-Hydroxyvitamin D3 [mitochondrion] → 25-Hydroxyvitamin D3 [cytosol]. 25-hydroxyvitamin D3 transport from mitochondria, no gene assigned.
- DADP C10H12N5O9P2 [cytosol] + DCDP C9H12N3O10P2 [mitochondrion] → DCDP C9H12N3O10P2 [cytosol] + DADP C10H12N5O9P2 [mitochondrion]. DADP transport via dCDP antiport, encoded by Slc25a19.
- DUDP C9H11N2O11P2 [cytosol] + DADP C10H12N5O9P2 [mitochondrion] → DADP C10H12N5O9P2 [cytosol] + DUDP C9H11N2O11P2 [mitochondrion]. DUDP transport via dADP antiport, encoded by Slc25a19.
- DADP C10H12N5O9P2 [cytosol] + DGDP C10H12N5O10P2 [mitochondrion] → DGDP C10H12N5O10P2 [cytosol] + DADP C10H12N5O9P2 [mitochondrion]. DADP transport via dGDP antiport, encoded by Slc25a19.
- DTDP C10H13N2O11P2 [cytosol] + DADP C10H12N5O9P2 [mitochondrion] → DADP C10H12N5O9P2 [cytosol] + DTDP C10H13N2O11P2 [mitochondrion]. DTDP transport via dADP antiport, encoded by Slc25a19.
- DADP C10H12N5O9P2 [cytosol] + ADP C10H12N5O10P2 [mitochondrion] → ADP C10H12N5O10P2 [cytosol] + DADP C10H12N5O9P2 [mitochondrion]. DADP transport via ADP antiport, encoded by Slc25a19.
- DCDP C9H12N3O10P2 [cytosol] + DADP C10H12N5O9P2 [mitochondrion] → DADP C10H12N5O9P2 [cytosol] + DCDP C9H12N3O10P2 [mitochondrion]. DCDP transport via dADP antiport, encoded by Slc25a19.
- DADP C10H12N5O9P2 [cytosol] + ATP C10H12N5O13P3 [mitochondrion] → ATP C10H12N5O13P3 [cytosol] + DADP C10H12N5O9P2 [mitochondrion]. DADP transport via ATP antiport, encoded by Slc25a19.
- DGDP C10H12N5O10P2 [cytosol] + DADP C10H12N5O9P2 [mitochondrion] → DADP C10H12N5O9P2 [cytosol] + DGDP C10H12N5O10P2 [mitochondrion]. DGDP transport via dADP antiport, encoded by Slc25a19.
- DADP C10H12N5O9P2 [cytosol] + DUDP C9H11N2O11P2 [mitochondrion] → DUDP C9H11N2O11P2 [cytosol] + DADP C10H12N5O9P2 [mitochondrion]. DADP transport via dUDP antiport, encoded by Slc25a19.
- DUTP C9H11N2O14P3 [cytosol] + DADP C10H12N5O9P2 [mitochondrion] → DADP C10H12N5O9P2 [cytosol] + DUTP C9H11N2O14P3 [mitochondrion]. DUTP transport via dADP antiport, encoded by Slc25a19.
- DADP C10H12N5O9P2 [cytosol] + DTDP C10H13N2O11P2 [mitochondrion] → DTDP C10H13N2O11P2 [cytosol] + DADP C10H12N5O9P2 [mitochondrion]. DADP transport via dTDP antiport, encoded by Slc25a19.
- DTTP C10H13N2O14P3 [cytosol] + DADP C10H12N5O9P2 [mitochondrion] → DADP C10H12N5O9P2 [cytosol] + DTTP C10H13N2O14P3 [mitochondrion]. DTTP transport via dADP antiport, encoded by Slc25a19.
- DCTP C9H12N3O13P3 [cytosol] + DADP C10H12N5O9P2 [mitochondrion] → DADP C10H12N5O9P2 [cytosol] + DCTP C9H12N3O13P3 [mitochondrion]. DCTP transport via dADP antiport, encoded by Slc25a19.
- DGTP C10H12N5O13P3 [cytosol] + DADP C10H12N5O9P2 [mitochondrion] → DADP C10H12N5O9P2 [cytosol] + DGTP C10H12N5O13P3 [mitochondrion]. DGTP transport via dADP antiport, encoded by Slc25a19.
- DATP C10H12N5O12P3 [cytosol] + DADP C10H12N5O9P2 [mitochondrion] → DADP C10H12N5O9P2 [cytosol] + DATP C10H12N5O12P3 [mitochondrion]. Deoxynucleotide carrier (datp), mitochondrial, encoded by Slc25a19.
- DTDP C10H13N2O11P2 [cytosol] + ATP C10H12N5O13P3 [mitochondrion] → ATP C10H12N5O13P3 [cytosol] + DTDP C10H13N2O11P2 [mitochondrion]. DTDP transport via ATP antiport, encoded by Slc25a19.
- DUDP C9H11N2O11P2 [cytosol] + DTDP C10H13N2O11P2 [mitochondrion] → DTDP C10H13N2O11P2 [cytosol] + DUDP C9H11N2O11P2 [mitochondrion]. DUDP transport via dTDP antiport, encoded by Slc25a19.
- DTDP C10H13N2O11P2 [cytosol] + ADP C10H12N5O10P2 [mitochondrion] → ADP C10H12N5O10P2 [cytosol] + DTDP C10H13N2O11P2 [mitochondrion]. DTDP transport via ADP antiport, encoded by Slc25a19.
- DCDP C9H12N3O10P2 [cytosol] + DTDP C10H13N2O11P2 [mitochondrion] → DTDP C10H13N2O11P2 [cytosol] + DCDP C9H12N3O10P2 [mitochondrion]. DCDP transport via dTDP antiport, encoded by Slc25a19.
- DUDP C9H11N2O11P2 [cytosol] + DCDP C9H12N3O10P2 [mitochondrion] → DCDP C9H12N3O10P2 [cytosol] + DUDP C9H11N2O11P2 [mitochondrion]. DUDP transport via dCDP antiport, encoded by Slc25a19.
- DCDP C9H12N3O10P2 [cytosol] + DUDP C9H11N2O11P2 [mitochondrion] → DUDP C9H11N2O11P2 [cytosol] + DCDP C9H12N3O10P2 [mitochondrion]. DCDP transport via dUDP antiport, encoded by Slc25a19.
- DTDP C10H13N2O11P2 [cytosol] + DCDP C9H12N3O10P2 [mitochondrion] → DCDP C9H12N3O10P2 [cytosol] + DTDP C10H13N2O11P2 [mitochondrion]. DTDP transport via dCDP antiport, encoded by Slc25a19.
- DCDP C9H12N3O10P2 [cytosol] + DGDP C10H12N5O10P2 [mitochondrion] → DGDP C10H12N5O10P2 [cytosol] + DCDP C9H12N3O10P2 [mitochondrion]. DCDP transport via dGDP antiport, encoded by Slc25a19.
- DGDP C10H12N5O10P2 [cytosol] + DCDP C9H12N3O10P2 [mitochondrion] → DCDP C9H12N3O10P2 [cytosol] + DGDP C10H12N5O10P2 [mitochondrion]. DGDP transport via dCDP antiport, encoded by Slc25a19.
- DCDP C9H12N3O10P2 [cytosol] + ADP C10H12N5O10P2 [mitochondrion] → ADP C10H12N5O10P2 [cytosol] + DCDP C9H12N3O10P2 [mitochondrion]. DCDP transport via ADP antiport, encoded by Slc25a19.
- DATP C10H12N5O12P3 [cytosol] + DCDP C9H12N3O10P2 [mitochondrion] → DCDP C9H12N3O10P2 [cytosol] + DATP C10H12N5O12P3 [mitochondrion]. DATP transport via dCDP antiport, encoded by Slc25a19.
- DCDP C9H12N3O10P2 [cytosol] + ATP C10H12N5O13P3 [mitochondrion] → ATP C10H12N5O13P3 [cytosol] + DCDP C9H12N3O10P2 [mitochondrion]. DCDP transport via ATP antiport, encoded by Slc25a19.
- DUTP C9H11N2O14P3 [cytosol] + DCDP C9H12N3O10P2 [mitochondrion] → DCDP C9H12N3O10P2 [cytosol] + DUTP C9H11N2O14P3 [mitochondrion]. DUTP transport via dCDP antiport, encoded by Slc25a19.
- DTTP C10H13N2O14P3 [cytosol] + DCDP C9H12N3O10P2 [mitochondrion] → DCDP C9H12N3O10P2 [cytosol] + DTTP C10H13N2O14P3 [mitochondrion]. DTTP transport via dCDP antiport, encoded by Slc25a19.
- DCTP C9H12N3O13P3 [cytosol] + DCDP C9H12N3O10P2 [mitochondrion] → DCDP C9H12N3O10P2 [cytosol] + DCTP C9H12N3O13P3 [mitochondrion]. Deoxynucleotide carrier (dctp), mitochondrial, encoded by Slc25a19.
- DGTP C10H12N5O13P3 [cytosol] + DCDP C9H12N3O10P2 [mitochondrion] → DCDP C9H12N3O10P2 [cytosol] + DGTP C10H12N5O13P3 [mitochondrion]. DGTP transport via dCDP antiport, encoded by Slc25a19.
- DUDP C9H11N2O11P2 [cytosol] + DGDP C10H12N5O10P2 [mitochondrion] → DGDP C10H12N5O10P2 [cytosol] + DUDP C9H11N2O11P2 [mitochondrion]. DUDP transport via dGDP antiport, encoded by Slc25a19.
- DGDP C10H12N5O10P2 [cytosol] + ATP C10H12N5O13P3 [mitochondrion] → ATP C10H12N5O13P3 [cytosol] + DGDP C10H12N5O10P2 [mitochondrion]. DGDP transport via ATP antiport, encoded by Slc25a19.
- DTDP C10H13N2O11P2 [cytosol] + DGDP C10H12N5O10P2 [mitochondrion] → DGDP C10H12N5O10P2 [cytosol] + DTDP C10H13N2O11P2 [mitochondrion]. DTDP transport via dGTP antiport, encoded by Slc25a19.
- DGDP C10H12N5O10P2 [cytosol] + DUDP C9H11N2O11P2 [mitochondrion] → DUDP C9H11N2O11P2 [cytosol] + DGDP C10H12N5O10P2 [mitochondrion]. DGDP transport via dUDP antiport, encoded by Slc25a19.
- DUTP C9H11N2O14P3 [cytosol] + DGDP C10H12N5O10P2 [mitochondrion] → DGDP C10H12N5O10P2 [cytosol] + DUTP C9H11N2O14P3 [mitochondrion]. DUTP transport via dGDP antiport, encoded by Slc25a19.
- DGDP C10H12N5O10P2 [cytosol] + DTDP C10H13N2O11P2 [mitochondrion] → DTDP C10H13N2O11P2 [cytosol] + DGDP C10H12N5O10P2 [mitochondrion]. DGDP transport via dTDP antiport, encoded by Slc25a19.
- DTTP C10H13N2O14P3 [cytosol] + DGDP C10H12N5O10P2 [mitochondrion] → DGDP C10H12N5O10P2 [cytosol] + DTTP C10H13N2O14P3 [mitochondrion]. DTTP transport via dGDP antiport, encoded by Slc25a19.
- DCTP C9H12N3O13P3 [cytosol] + DGDP C10H12N5O10P2 [mitochondrion] → DGDP C10H12N5O10P2 [cytosol] + DCTP C9H12N3O13P3 [mitochondrion]. DCTP transport via dGDP antiport, encoded by Slc25a19.
- DGTP C10H12N5O13P3 [cytosol] + DGDP C10H12N5O10P2 [mitochondrion] → DGDP C10H12N5O10P2 [cytosol] + DGTP C10H12N5O13P3 [mitochondrion]. DGTP transport via dGDP antiport, encoded by Slc25a19.
- DATP C10H12N5O12P3 [cytosol] + DGDP C10H12N5O10P2 [mitochondrion] → DGDP C10H12N5O10P2 [cytosol] + DATP C10H12N5O12P3 [mitochondrion]. DATP transport via dGDP antiport, encoded by Slc25a19.
- DTDP C10H13N2O11P2 [cytosol] + DUDP C9H11N2O11P2 [mitochondrion] → DUDP C9H11N2O11P2 [cytosol] + DTDP C10H13N2O11P2 [mitochondrion]. DTDP transport via dUDP antiport, encoded by Slc25a19.
- DUTP C9H11N2O14P3 [cytosol] + DTDP C10H13N2O11P2 [mitochondrion] → DTDP C10H13N2O11P2 [cytosol] + DUTP C9H11N2O14P3 [mitochondrion]. DUTP transport via dTDP antiport, encoded by Slc25a19.
- DTTP C10H13N2O14P3 [cytosol] + DTDP C10H13N2O11P2 [mitochondrion] → DTDP C10H13N2O11P2 [cytosol] + DTTP C10H13N2O14P3 [mitochondrion]. Deoxynucleotide carrier (dttp), mitochondrial, encoded by Slc25a19.
- DATP C10H12N5O12P3 [cytosol] + DTDP C10H13N2O11P2 [mitochondrion] → DTDP C10H13N2O11P2 [cytosol] + DATP C10H12N5O12P3 [mitochondrion]. DATP transport via dTDP antiport, encoded by Slc25a19.
- DGTP C10H12N5O13P3 [cytosol] + DTDP C10H13N2O11P2 [mitochondrion] → DTDP C10H13N2O11P2 [cytosol] + DGTP C10H12N5O13P3 [mitochondrion]. DGTP transport via dTDP antiport, encoded by Slc25a19.
- DUDP C9H11N2O11P2 [cytosol] + ADP C10H12N5O10P2 [mitochondrion] → ADP C10H12N5O10P2 [cytosol] + DUDP C9H11N2O11P2 [mitochondrion]. DUDP transport via ADP antiport, encoded by Slc25a19.
- DUTP C9H11N2O14P3 [cytosol] + DUDP C9H11N2O11P2 [mitochondrion] → DUDP C9H11N2O11P2 [cytosol] + DUTP C9H11N2O14P3 [mitochondrion]. DUTP transport via dUDP antiport, encoded by Slc25a19.
- DUDP C9H11N2O11P2 [cytosol] + ATP C10H12N5O13P3 [mitochondrion] → ATP C10H12N5O13P3 [cytosol] + DUDP C9H11N2O11P2 [mitochondrion]. DUDP transport via ATP antiport, encoded by Slc25a19.
- DTTP C10H13N2O14P3 [cytosol] + DUDP C9H11N2O11P2 [mitochondrion] → DUDP C9H11N2O11P2 [cytosol] + DTTP C10H13N2O14P3 [mitochondrion]. DTTP transport via dUDP antiport, encoded by Slc25a19.
- DATP C10H12N5O12P3 [cytosol] + DUDP C9H11N2O11P2 [mitochondrion] → DUDP C9H11N2O11P2 [cytosol] + DATP C10H12N5O12P3 [mitochondrion]. DATP transport via dUDP antiport, encoded by Slc25a19.
- DCTP C9H12N3O13P3 [cytosol] + DUDP C9H11N2O11P2 [mitochondrion] → DUDP C9H11N2O11P2 [cytosol] + DCTP C9H12N3O13P3 [mitochondrion]. DCTP transport via dUDP antiport, encoded by Slc25a19.
- DGTP C10H12N5O13P3 [cytosol] + DUDP C9H11N2O11P2 [mitochondrion] → DUDP C9H11N2O11P2 [cytosol] + DGTP C10H12N5O13P3 [mitochondrion]. DGTP transport via dUDP antiport, encoded by Slc25a19.
- Calciol; (+)-Vitamin D3 [mitochondrion] → Calciol; (+)-Vitamin D3 [cytosol]. Vitamin D3 transport from mitochondria, no gene assigned.
- Calciol; (+)-Vitamin D3 [cytosol] → Calciol; (+)-Vitamin D3 [mitochondrion]. Vitamin D3 transport in mitochondria, no gene assigned.